A KEGG organism pathway
Organism: Wolbachia endosymbiont of Carposina sasakii (Prokaryotes > Bacteria > Alphaproteobacteria > Wolbachia)
Projected from a reference pathway through KEGG orthologs, so not all of it need apply to this organism.

[Reactions]
- L-Methionine => S-Adenosyl-L-methionine. Orthophosphate + Diphosphate + S-Adenosyl-L-methionine <=> ATP + L-Methionine + H2O (R00177, EC 2.5.1.6). Catalysed by S-adenosylmethionine synthetase: wCauA_02300.
- L-Aspartate => 4-Phospho-L-aspartate. ATP + L-Aspartate <=> ADP + 4-Phospho-L-aspartate (R00480, EC 2.7.2.4). Catalysed by aspartate kinase: wCauA_00745.
- 4-Phospho-L-aspartate => L-Aspartate 4-semialdehyde. L-Aspartate 4-semialdehyde + Orthophosphate + NADP+ <=> 4-Phospho-L-aspartate + NADPH + H+ (R02291, EC 1.2.1.11). Catalysed by aspartate-semialdehyde dehydrogenase: wCauA_00710.
- L-Cystathionine => L-Homocysteine. L-Cystathionine + H2O <=> L-Homocysteine + Ammonia + Pyruvate (R01286, EC 4.4.1.13). Catalysed by cysteine-S-conjugate beta-lyase: metC (wCauA_06760).
- (S)-2-Aminobutanoate => gamma-L-Glutamyl-L-2-aminobutyrate. ATP + L-Glutamate + (S)-2-Aminobutanoate <=> ADP + Orthophosphate + gamma-L-Glutamyl-L-2-aminobutyrate (R10993, EC 6.3.2.2). Catalysed by glutamate---cysteine ligase: gshA (wCauA_00845).
- L-Cysteine <=> Pyruvate. L-Cysteine + H2O <=> Hydrogen sulfide + Pyruvate + Ammonia (R00782, EC 4.4.1.13). Catalysed by cysteine-S-conjugate beta-lyase: metC.
- 3-Sulfino-L-alanine => 3-Sulfinylpyruvate. 3-Sulfino-L-alanine + 2-Oxoglutarate <=> 3-Sulfinylpyruvate + L-Glutamate (R02619, EC 2.6.1.1). Catalysed by aspartate aminotransferase: wCauA_07170.
- L-Cysteine <=> Mercaptopyruvate. L-Cysteine + 2-Oxoglutarate <=> Mercaptopyruvate + Glutamate (R00896, EC 2.6.1.1). Catalysed by aspartate aminotransferase: wCauA_07170.
- L-Cysteate <=> 3-Sulfopyruvate. L-Cysteate + 2-Oxoglutarate <=> 3-Sulfopyruvate + L-Glutamate (R02433, EC 2.6.1.1). Catalysed by aspartate aminotransferase: wCauA_07170.
- L-Cystine => Thiocysteine. L-Cystine + H2O <=> Pyruvate + Ammonia + Thiocysteine (R02408, EC 4.4.1.13). Catalysed by cysteine-S-conjugate beta-lyase: metC.
- (2R)-3-Sulfolactate <=> 3-Sulfopyruvate. (2R)-3-Sulfolactate + NAD+ <=> 3-Sulfopyruvate + NADH + H+ (R07136, EC 1.1.1.37). Catalysed by malate dehydrogenase: mdh (wCauA_00570).

[Compounds on the reference map, across all species]
S-Adenosyl-L-methionine; S-Adenosyl-L-homocysteine; Pyruvate; L-Alanine; L-Aspartate; Glutathione; Sulfate; L-Serine; L-Methionine; Sulfite; L-Cysteine; 2-Oxobutanoate; L-Homocysteine; 5'-Methylthioadenosine; 3-Phospho-D-glycerate; L-Homoserine; Hydrogen sulfide; Methanethiol; L-Aspartate 4-semialdehyde; L-Cystine; L-Cysteate; 3-Sulfino-L-alanine; D-Cysteine; Mercaptopyruvate; O-Acetyl-L-serine; O-Phospho-L-serine; O-Acetyl-L-homoserine; O-Succinyl-L-homoserine; S-Adenosylmethioninamine; 4-Methylthio-2-oxobutanoic acid; 1-Aminocyclopropane-1-carboxylate; L-Homocystine; Thiocysteine; Dehydroalanine; L-Cystathionine; (S)-2-Aminobutanoate; L-Methionine S-oxide; 4-Phospho-L-aspartate; 5-Methylthio-D-ribose; N-Formylmethionine; 3-Phosphonooxypyruvate; S-Inosyl-L-homocysteine; S-Ribosyl-L-homocysteine; S-Methyl-5-thio-D-ribose 1-phosphate; S-Methyl-5-thio-D-ribulose 1-phosphate; Nicotianamine; Aminoacyl-L-methionine; S-Glutathionyl-L-cysteine; 3-Sulfinylpyruvate; 3-Sulfopyruvate; 3-Mercaptolactate; S-Sulfo-L-cysteine; Ethylene; 3-(Methylthio)propanoate; Sulfur dioxide; 1-Deoxy-D-xylulose 5-phosphate; HSO3-; (S)-3-Sulfolactate; (2R)-3-Sulfolactate; 1,2-Dihydroxy-5-(methylthio)pent-1-en-3-one; 2,3-Diketo-5-methylthiopentyl-1-phosphate; 2-Hydroxy-3-keto-5-methylthiopentenyl-1-phosphate; N-Acyl-L-homoserine lactone; 5'-S-Methyl-5'-thioinosine; gamma-L-Glutamyl-L-2-aminobutyrate; Ophthalmate; S-Methyl-1-thio-D-xylulose 5-phosphate

The pathway described above: Cysteine and methionine metabolism - Wolbachia endosymbiont of Carposina sasakii
KEGG pathway wec00270
Class: Metabolism > Amino acid metabolism

Cysteine and methionine are sulfur-containing amino acids. Cysteine is synthesized from serine through different pathways in different organism groups. In bacteria and plants, cysteine is converted from serine (via acetylserine) by transfer of hydrogen sulfide. In animals, methionine-derived homocysteine is used as sulfur source and its condensation product with serine (cystathionine) is converted to cysteine. Cysteine is metabolized to pyruvate in multiple routes. Methionine is an essential amino acid, which animals cannot synthesize. In bacteria and plants, methionine is synthesized from aspartate. S-Adenosylmethionine (SAM), synthesized from methionine and ATP, is a methyl group donor in many important transfer reactions including DNA methylation for regulation of gene expression. SAM may also be used to regenerate methionine in the methionine salvage pathway.

[Related pathways]
- Glycolysis / Gluconeogenesis; Alanine, aspartate and glutamate metabolism; Glycine, serine and threonine metabolism; Glutathione metabolism; Pyruvate metabolism; Propanoate metabolism; Pantothenate and CoA biosynthesis; Terpenoid backbone biosynthesis
